Arginine and proline metabolism in Parahaemophilus parainfluenzae
Subsystem of 729.347 (emmamglass/PATHGENN), a genome-scale metabolic model of Parahaemophilus parainfluenzae. It holds 16 reactions and 12 genes.
The model file names no subsystems; reactions are grouped by the subsystem or pathway that their identifiers have in BiGG, VMH, KEGG or MetaCyc, so a group may be only a fragment of its pathway.
Gene identifiers with a prefix, such as hpr:PARA_02910, appear to be sequence matches in KEGG and can belong to other species.

reaction | equation | compartment | EC | gene rule | PMID
1-pyrroline-5-carboxylate reductase | L-Proline + NADP <=> 1-Pyrroline-5-carboxylate + NADPH + 2 H+ | cytosol | 1.5.1.2 | hpr:PARA_02910 or aka:TKWG_11425 | -
1-pyrroline-5-carboxylate reductase | NAD + L-Proline <=> NADH + 2 H+ + 1-Pyrroline-5-carboxylate | cytosol | 1.5.1.2 | hpr:PARA_02910 or aka:TKWG_11425 | -
HPROa | trans-4-Hydroxy-L-proline + NAD <=> 3-Hydroxy-L-1-pyrroline-5-carboxylate + NADH + 2 H+ | cytosol | 1.5.1.2 | hpr:PARA_02910 or aka:TKWG_11425 | -
L-hydroxyproline dehydrogenase (NADP) | NADP + trans-4-Hydroxy-L-proline <=> NADPH + 2 H+ + 3-Hydroxy-L-1-pyrroline-5-carboxylate | cytosol | 1.5.1.2 | hpr:PARA_02910 or aka:TKWG_11425 | -
rxn05124 | gamma-L-Glutamylputrescine + H2O + O2 => gamma-glutamyl-gamma-butyraldehyde + NH3 + H2O2 | cytosol | 1.4.3.-, 1.4.3.M3 | hpr:PARA_07680 | -
Creatinine iminohydrolase | Creatinine + H2O + H+ <=> N-Methylhydantoin + NH3 | cytosol | 3.5.4.1, 3.5.4.21 | bbay:A4V04_06110 | -
4-Guanidinobutanamide amidohydrolase | 4-Guanidinobutanamide + H2O => 4-Guanidinobutanoate + NH3 | cytosol | 3.5.1.4 | lagg:B0E33_10030 | -
L-erythro-4-Hydroxyglutamate:2-oxoglutarate aminotransferase | (2S,4R)-2-amino-4-hydroxypentanedioate + 2-Oxoglutarate <=> (2R)-2-hydroxy-4-oxopentanedioate + L-Glutamate | cytosol | 2.6.1.1, 2.6.1.23 | hpr:PARA_16700 | -
ATP-L-glutamate 5-phosphotransferase | ATP + L-Glutamate <=> L-Glutamyl 5-phosphate + ADP | cytosol | 2.7.2.11 | hpr:PARA_09820 | -
Glutamate-5-Semialdehyde Dehydrogenase, Glyoxysome | NADPH + H+ + L-Glutamyl 5-phosphate => L-Glutamate5-semialdehyde + NADP + Phosphate | cytosol | 1.2.1.41 | hpr:PARA_19020 | -
N4-Acetylaminobutanal:NAD+ oxidoreductase | N4-Acetylaminobutanal + H2O + NAD <=> 4-Acetamidobutanoate + NADH + 2 H+ | cytosol | 1.2.1.3 | aseg:NCTC10977_01488 | -
4-Aminobutyraldehyde:NAD+ oxidoreductase | 4-Aminobutanal + H2O + NADP <=> GABA + NADPH + 2 H+ | cytosol | 1.2.1.3 | aseg:NCTC10977_01488 | -
1-pyrroline dehydrogenase | H2O + NAD + 4-Aminobutanal <=> NADH + 2 H+ + GABA | cytosol | 1.2.1.-, 1.2.1.19, 1.2.1.3 | aseg:NCTC10977_01488 | -
Urea-1-carboxylate amidohydrolase | Allophanate + H2O + 3 H+ => 2 CO2 + 2 NH3 | cytosol | 3.5.1.54 | ndp:E2C04_14660 | -
Ornithine Decarboxylase | Ornithine + H+ => Putrescine + CO2 | cytosol | 4.1.1.17 | hiz:R2866_1878 | -
Carbamoyl-phosphate:L-ornithine carbamoyltransferase | Ornithine + Carbamoylphosphate => Phosphate + H+ + Citrulline | cytosol | 2.1.3.3 | hhz:NCTC10839_00453 | -